CHONDROITIN SULFATE DEGRADATION in an organism or community that the file does not name
Subsystem of reduced_model_S34 (LewisLabUCSD/iCHO3K), a genome-scale metabolic model of an organism or community that the file does not name. It holds 44 reactions and 13 genes.

- h2o + chondroitin sulfate a (galnac4s-glca) proteoglycan -> protein-linked serine residue (glycosaminoglycan attachment site) + chondroitin sulfate a (galnac4s-glca), free chain in the lysosome. chondroitin sulfate A proteoglycan protease, lysosome (endosome), encoded by Hyal1.
- 2 h2o + chondroitin sulfate a (galnac4s-glca), free chain -> proton + sulfate + n-acetyl-d-galactosamine + chondroitin sulfate a (galnac4s-glca), degradation product 2 in the lysosome. Beta-N-Acetylhexosaminidase A, Lysosomal, encoded by Hexa or (Hexa and LOC100756663 and LOC100756951 and LOC100766960).
- h2o + chondroitin sulfate a (galnac4s-glca), degradation product 2 -> d-glucuronate + chondroitin sulfate a (galnac4s-glca), degradation product 3 in the lysosome. beta-glucuronidase, lysosomal, encoded by Gusb.
- h2o + chondroitin sulfate a (galnac4s-glca), degradation product 3 <-> proton + sulfate + chondroitin sulfate a (galnac4s-glca), degradation product 4 in the lysosome. N-acetylgalactosamine-4-sulfatase, lysosomal, encoded by Arsb.
- h2o + chondroitin sulfate a (galnac4s-glca), degradation product 4 -> n-acetyl-d-galactosamine + chondroitin sulfate a (galnac4s-glca), degradation product 5 in the lysosome. beta-N-acetylhexosaminidase, lysosomal, encoded by Hexa or (Hexa and LOC100756663 and LOC100756951 and LOC100766960).
- 4 h2o + chondroitin sulfate a (galnac4s-glca), degradation product 5 -> proton + 2 d-galactose + d-glucuronate + sulfate + aldehydo-d-xylose in the lysosome. degradation of proteoglycan linkage region, lysosomal, no gene assigned.
- h2o + chondroitin sulfate a (galnac4s-glca), free chain <-> proton + sulfate + chondroitin sulfate a (galnac4s-glca), degradation product 1 in the lysosome. N-acetylgalactosamine-4-sulfatase, lysosomal, encoded by Arsb.
- h2o + chondroitin sulfate a (galnac4s-glca), degradation product 1 -> n-acetyl-d-galactosamine + chondroitin sulfate a (galnac4s-glca), degradation product 2 in the lysosome. beta-N-acetylhexosaminidase, lysosomal, encoded by Hexa or (Hexa and LOC100756663 and LOC100756951 and LOC100766960).
- h2o + chondroitin sulfate b / dermatan sulfate (idoa2s-galnac4s), free chain <-> proton + sulfate + chondroitin sulfate b / dermatan sulfate (idoa2s-galnac4s), degradation product 1 in the lysosome. N-acetylgalactosamine-4-sulfatase, lysosomal, encoded by Arsb.
- h2o + chondroitin sulfate b / dermatan sulfate (idoa2s-galnac4s), degradation product 1 -> n-acetyl-d-galactosamine + chondroitin sulfate b / dermatan sulfate (idoa2s-galnac4s), degradation product 2 in the lysosome. beta-N-acetylhexosaminidase, lysosomal, encoded by Hexa or (Hexa and LOC100756663 and LOC100756951 and LOC100766960).
- h2o + chondroitin sulfate b / dermatan sulfate (idoa2s-galnac4s), degradation product 2 -> proton + sulfate + chondroitin sulfate b / dermatan sulfate (idoa2s-galnac4s), degradation product 3 in the lysosome. iduronate-2-sulfatase, lysosomal, encoded by Ids.
- h2o + chondroitin sulfate b / dermatan sulfate (idoa2s-galnac4s), degradation product 3 -> l-iduronate + chondroitin sulfate a (galnac4s-glca), degradation product 3 in the lysosome. alpha-L-iduronidase, lysosomal, encoded by Idua.
- h2o + chondroitin sulfate e (galnac4,6dis-glca), free chain <-> proton + sulfate + chondroitin sulfate e (galnac4,6dis-glca), degradation product 1 in the lysosome. N-acetylgalactosamine-4-sulfatase, lysosomal, encoded by Arsb.
- h2o + chondroitin sulfate e (galnac4,6dis-glca), degradation product 1 <-> proton + sulfate + chondroitin sulfate e (galnac4,6dis-glca), degradation product 2 in the lysosome. N-acetylgalactosamine-6-sulfatase, lysosomal, encoded by Ctsa and Glb1 and Galns and Neu1.
- h2o + chondroitin sulfate e (galnac4,6dis-glca), degradation product 2 -> n-acetyl-d-galactosamine + chondroitin sulfate e (galnac4,6dis-glca), degradation product 3 in the lysosome. beta-N-acetylhexosaminidase, lysosomal, encoded by Hexa or (Hexa and LOC100756663 and LOC100756951 and LOC100766960).
- h2o + chondroitin sulfate e (galnac4,6dis-glca), degradation product 3 -> d-glucuronate + chondroitin sulfate e (galnac4,6dis-glca), degradation product 4 in the lysosome. beta-glucuronidase, lysosomal, encoded by Gusb.
- 3 h2o + chondroitin sulfate e (galnac4,6dis-glca), degradation product 4 -> 2 proton + 2 sulfate + n-acetyl-d-galactosamine + chondroitin sulfate e (galnac4,6dis-glca), degradation product 7 in the lysosome. Beta-N-Acetylhexosaminidase A, Lysosomal, encoded by Hexa or (Hexa and LOC100756663 and LOC100756951 and LOC100766960).
- 5 h2o + chondroitin sulfate e (galnac4,6dis-glca), degradation product 7 -> 2 proton + 2 d-galactose + d-glucuronate + 2 sulfate + aldehydo-d-xylose in the lysosome. degradation of proteoglycan linkage region, lysosomal, no gene assigned.
- h2o + chondroitin sulfate e (galnac4,6dis-glca), degradation product 4 <-> proton + sulfate + chondroitin sulfate e (galnac4,6dis-glca), degradation product 5 in the lysosome. N-acetylgalactosamine-4-sulfatase, lysosomal, encoded by Arsb.
- h2o + chondroitin sulfate e (galnac4,6dis-glca), degradation product 5 <-> proton + sulfate + chondroitin sulfate e (galnac4,6dis-glca), degradation product 6 in the lysosome. N-acetylgalactosamine-6-sulfatase, lysosomal, encoded by Ctsa and Glb1 and Galns and Neu1.
- h2o + chondroitin sulfate e (galnac4,6dis-glca), degradation product 6 -> n-acetyl-d-galactosamine + chondroitin sulfate e (galnac4,6dis-glca), degradation product 7 in the lysosome. beta-N-acetylhexosaminidase, lysosomal, encoded by Hexa or (Hexa and LOC100756663 and LOC100756951 and LOC100766960).
- h2o + chondroitin sulfate c (galnac6s-glca), free chain <-> proton + sulfate + chondroitin sulfate c (galnac6s-glca), degradation product 1 in the lysosome. N-acetylgalactosamine-6-sulfatase, lysosomal, encoded by Ctsa and Glb1 and Galns and Neu1.
- h2o + chondroitin sulfate c (galnac6s-glca), degradation product 1 -> n-acetyl-d-galactosamine + chondroitin sulfate c (galnac6s-glca), degradation product 2 in the lysosome. beta-N-acetylhexosaminidase, lysosomal, encoded by Hexa or (Hexa and LOC100756663 and LOC100756951 and LOC100766960).
- h2o + chondroitin sulfate c (galnac6s-glca), degradation product 2 -> d-glucuronate + chondroitin sulfate c (galnac6s-glca), degradation product 3 in the lysosome. beta-glucuronidase, lysosomal, encoded by Gusb.
- 2 h2o + chondroitin sulfate c (galnac6s-glca), degradation product 3 -> proton + sulfate + n-acetyl-d-galactosamine + chondroitin sulfate c (galnac6s-glca), degradation product 5 in the lysosome. Beta-N-Acetylhexosaminidase A, Lysosomal, encoded by Hexa or (Hexa and LOC100756663 and LOC100756951 and LOC100766960).
- 4 h2o + chondroitin sulfate c (galnac6s-glca), degradation product 5 -> proton + 2 d-galactose + d-glucuronate + sulfate + aldehydo-d-xylose in the lysosome. degradation of proteoglycan linkage region, lysosomal, no gene assigned.
- h2o + chondroitin sulfate c (galnac6s-glca), degradation product 3 <-> proton + sulfate + chondroitin sulfate c (galnac6s-glca), degradation product 4 in the lysosome. N-acetylgalactosamine-6-sulfatase, lysosomal, encoded by Ctsa and Glb1 and Galns and Neu1.
- h2o + chondroitin sulfate c (galnac6s-glca), degradation product 4 -> n-acetyl-d-galactosamine + chondroitin sulfate c (galnac6s-glca), degradation product 5 in the lysosome. beta-N-acetylhexosaminidase, lysosomal, encoded by Hexa or (Hexa and LOC100756663 and LOC100756951 and LOC100766960).
- h2o + chondroitin sulfate d (glcnac6s-glca2s), free chain <-> proton + sulfate + chondroitin sulfate d (glcnac6s-glca2s), degradation product 1 in the lysosome. N-acetylgalactosamine-6-sulfatase, lysosomal, encoded by Ctsa and Glb1 and Galns and Neu1.
- h2o + chondroitin sulfate d (glcnac6s-glca2s), degradation product 1 -> n-acetyl-d-galactosamine + chondroitin sulfate d (glcnac6s-glca2s), degradation product 2 in the lysosome. beta-N-acetylhexosaminidase, lysosomal, encoded by Hexa or (Hexa and LOC100756663 and LOC100756951 and LOC100766960).
- h2o + chondroitin sulfate d (glcnac6s-glca2s), degradation product 2 -> proton + sulfate + chondroitin sulfate d (glcnac6s-glca2s), degradation product 3 in the lysosome. glucuronate-2-sulfatase, lysosomal, no gene assigned.
- h2o + chondroitin sulfate d (glcnac6s-glca2s), degradation product 3 -> d-glucuronate + chondroitin sulfate d (glcnac6s-glca2s), degradation product 4 in the lysosome. beta-glucuronidase, lysosomal, encoded by Gusb.
- 2 h2o + chondroitin sulfate d (glcnac6s-glca2s), degradation product 4 -> proton + sulfate + n-acetyl-d-galactosamine + chondroitin sulfate d (glcnac6s-glca2s), degradation product 6 in the lysosome. Beta-N-Acetylhexosaminidase A, Lysosomal, encoded by Hexa or (Hexa and LOC100756663 and LOC100756951 and LOC100766960).
- h2o + chondroitin sulfate d (glcnac6s-glca2s), degradation product 6 -> proton + sulfate + chondroitin sulfate c (galnac6s-glca), degradation product 5 in the lysosome. glucuronate-2-sulfatase, lysosomal, no gene assigned.
- h2o + chondroitin sulfate d (glcnac6s-glca2s), degradation product 4 <-> proton + sulfate + chondroitin sulfate d (glcnac6s-glca2s), degradation product 5 in the lysosome. N-acetylgalactosamine-6-sulfatase, lysosomal, encoded by Ctsa and Glb1 and Galns and Neu1.
- h2o + chondroitin sulfate d (glcnac6s-glca2s), degradation product 5 -> n-acetyl-d-galactosamine + chondroitin sulfate d (glcnac6s-glca2s), degradation product 6 in the lysosome. beta-N-acetylhexosaminidase, lysosomal, encoded by Hexa or (Hexa and LOC100756663 and LOC100756951 and LOC100766960).
- h2o + chondroitin sulfate b / dermatan sulfate (idoa2s-galnac4s) proteoglycan -> protein-linked serine residue (glycosaminoglycan attachment site) + chondroitin sulfate b / dermatan sulfate (idoa2s-galnac4s), free chain in the lysosome. chondroitin sulfate B proteoglycan protease, lysosome (endosome), encoded by Hyal1.
- 2 h2o + chondroitin sulfate b / dermatan sulfate (idoa2s-galnac4s), free chain -> proton + sulfate + n-acetyl-d-galactosamine + chondroitin sulfate b / dermatan sulfate (idoa2s-galnac4s), degradation product 2 in the lysosome. Beta-N-Acetylhexosaminidase A, Lysosomal, encoded by Hexa or (Hexa and LOC100756663 and LOC100756951 and LOC100766960).
- h2o + chondroitin sulfate c (galnac6s-glca) proteoglycan -> protein-linked serine residue (glycosaminoglycan attachment site) + chondroitin sulfate c (galnac6s-glca), free chain in the lysosome. chondroitin sulfate C proteoglycan protease, lysosome (endosome), encoded by Hyal1.
- 2 h2o + chondroitin sulfate c (galnac6s-glca), free chain -> proton + sulfate + n-acetyl-d-galactosamine + chondroitin sulfate c (galnac6s-glca), degradation product 2 in the lysosome. Beta-N-Acetylhexosaminidase A, Lysosomal, encoded by Hexa or (Hexa and LOC100756663 and LOC100756951 and LOC100766960).
- h2o + chondroitin sulfate d (glcnac6s-glca2s) proteoglycan -> protein-linked serine residue (glycosaminoglycan attachment site) + chondroitin sulfate d (glcnac6s-glca2s), free chain in the lysosome. chondroitin sulfate D proteoglycan protease, lysosome (endosome), encoded by Hyal1.
- 2 h2o + chondroitin sulfate d (glcnac6s-glca2s), free chain -> proton + sulfate + n-acetyl-d-galactosamine + chondroitin sulfate d (glcnac6s-glca2s), degradation product 2 in the lysosome. Beta-N-Acetylhexosaminidase A, Lysosomal, encoded by Hexa or (Hexa and LOC100756663 and LOC100756951 and LOC100766960).
- h2o + chondroitin sulfate e (galnac4,6dis-glca) proteoglycan -> protein-linked serine residue (glycosaminoglycan attachment site) + chondroitin sulfate e (galnac4,6dis-glca), free chain in the lysosome. chondroitin sulfate E proteoglycan protease, lysosome (endosome), encoded by Hyal1.
- 3 h2o + chondroitin sulfate e (galnac4,6dis-glca), free chain -> 2 proton + 2 sulfate + n-acetyl-d-galactosamine + chondroitin sulfate e (galnac4,6dis-glca), degradation product 3 in the lysosome. Beta-N-Acetylhexosaminidase A, Lysosomal, encoded by Hexa or (Hexa and LOC100756663 and LOC100756951 and LOC100766960).

Genes: Hyal1, Gusb, Idua, Hexa, LOC100756663, LOC100756951, LOC100766960, Ids, Arsb, Ctsa, Glb1, Galns, Neu1